Valine, leucine and isoleucine degradation in Acidothermus cellulolyticus 11B
Subsystem of KBase model GCF_000015025.1, a genome-scale metabolic model of Acidothermus cellulolyticus 11B. It holds 21 reactions and 15 genes.
The model file names no subsystems; reactions are grouped by the subsystem or pathway that their identifiers have in BiGG, VMH, KEGG or MetaCyc, so a group may be only a fragment of its pathway.

- NAD + 2-methyl-3-hydroxy-butyryl-CoA <=> NADH + H+ + 2-Methylacetoacetyl-CoA in the cytosol. (2S,3S)-3-hydroxy-2-methylbutanoyl-CoA:NAD+ oxidoreductase (EC 1.1.1.178, 1.1.1.35), encoded by ACEL_RS03390 and ACEL_RS00770.
- Acetyl-CoA + Propionyl-CoA <=> CoA + 2-Methylacetoacetyl-CoA in the cytosol. acetyl-CoA:propanoyl-CoA 2-C-acetyltransferase (EC 2.3.1.16, 2.3.1.9), encoded by ACEL_RS03455 and ACEL_RS03225.
- Dihydrolipoamide + Isobutyryl-CoA <=> CoA + S-(2-Methylpropionyl)-dihydrolipoamide in the cytosol. 2-methylpropanoyl-CoA:enzyme N6-(dihydrolipoyl)lysine S-(2-methylpropanoyl)transferase (EC 2.3.1.168), encoded by ACEL_RS04830.
- Lipoamide + 2-Methyl-1-hydroxypropyl-TPP <=> TPP + S-(2-Methylpropionyl)-dihydrolipoamide in the cytosol. rxn07431 (EC 1.2.4.4), encoded by ACEL_RS00180.
- TPP + H+ + 3MOP => CO2 + 2-Methyl-1-hydroxybutyl-TPP in the cytosol. rxn07434 (EC 1.2.4.4), encoded by ACEL_RS00180.
- Lipoamide + 2-Methyl-1-hydroxybutyl-TPP <=> TPP + S-(2-Methylbutanoyl)-dihydrolipoamide-E in the cytosol. rxn07435 (EC 1.2.4.4), encoded by ACEL_RS00180.
- Lipoamide + 3-Methyl-1-hydroxybutyl-TPP <=> TPP + S-(3-Methylbutanoyl)-dihydrolipoamide-E in the cytosol. rxn07433 (EC 1.2.4.4), encoded by ACEL_RS00180.
- TPP + H+ + 3-Methyl-2-oxobutanoate => CO2 + 2-Methyl-1-hydroxypropyl-TPP in the cytosol. rxn07430 (EC 1.2.4.4), encoded by ACEL_RS00180.
- TPP + H+ + 4MOP => CO2 + 3-Methyl-1-hydroxybutyl-TPP in the cytosol. rxn07432 (EC 1.2.4.4), encoded by ACEL_RS00180.
- Dihydrolipoamide + Isovaleryl-CoA <=> CoA + S-(3-Methylbutanoyl)-dihydrolipoamide-E in the cytosol. 3-methylbutanoyl-CoA:enzyme N6-(dihydrolipoyl)lysine S-(3-methylbutanoyl)transferase (EC 2.3.1.168), encoded by ACEL_RS04830.
- Dihydrolipoamide + 2-Methylbutyryl-CoA <=> CoA + S-(2-Methylbutanoyl)-dihydrolipoamide-E in the cytosol. (S)-2-methylbutanoyl-CoA:enzyme N6-(dihydrolipoyl)lysine S-(2-methylbutanoyl)transferase (EC 2.3.1.168), encoded by ACEL_RS04830.
- HMG-CoA <=> H2O + 3-Methylglutaconyl-CoA in the cytosol. (S)-3-Hydroxy-3-methylglutaryl-CoA hydro-lyase (trans-3-methylglutaconyl-CoA-forming) (EC 4.2.1.18), encoded by ACEL_RS02065.
- ATP + H2CO3 + Dimethylacryloyl-CoA <=> ADP + Phosphate + H+ + 3-Methylglutaconyl-CoA in the cytosol. 3-Methylcrotonoyl-CoA:carbon-dioxide ligase (ADP-forming) (EC 6.4.1.4), encoded by ACEL_RS02820 or ACEL_RS02085.
- 2-Oxoglutarate + L-Isoleucine <=> L-Glutamate + 3MOP in the cytosol. L-Isoleucine:2-oxoglutarate aminotransferase (EC 2.6.1.42), encoded by ACEL_RS03655.
- 2-Oxoglutarate + L-Valine <=> L-Glutamate + 3-Methyl-2-oxobutanoate in the cytosol. L-Valine:2-oxoglutarate aminotransferase (EC 2.6.1.42, 2.6.1.6), encoded by ACEL_RS03655.
- 2-Oxoglutarate + L-Leucine <=> L-Glutamate + 4MOP in the cytosol. L-Leucine:2-oxoglutarate aminotransferase (EC 2.6.1.42, 2.6.1.6, 2.6.1.67), encoded by ACEL_RS03655.
- H2O + Methacrylyl-CoA <=> (S)-3-Hydroxyisobutyryl-CoA in the cytosol. (S)-3-Hydroxyisobutyryl-CoA hydro-lyase (EC 4.2.1.17), encoded by ACEL_RS03510 and ACEL_RS09485.
- 2-methyl-3-hydroxy-butyryl-CoA <=> H2O + Tiglyl-CoA in the cytosol. (2S,3S)-3-Hydroxy-2-methylbutanoyl-CoA hydro-liase (EC 4.2.1.17), encoded by ACEL_RS03510 and ACEL_RS09485.
- FADH2 + Dimethylacryloyl-CoA => FAD + H+ + Isovaleryl-CoA in the cytosol. 3-Methylbutanoyl-CoA:(acceptor) 2,3-oxidoreductase (EC 1.3.8.4, 1.3.99.10, 1.3.99.3), encoded by ACEL_RS02095.
- L-Alanine + 3-Oxo-2-methylpropanoate <=> Pyruvate + L-3-Amino-isobutyrate in the cytosol. L-Alanine:3-oxopropanoate aminotransferase (EC 2.6.1.18), encoded by ACEL_RS06625.
- L-methylmalonyl-CoA <=> Succinyl-CoA in the cytosol. (R)-Methylmalonyl-CoA CoA-carbonylmutase (EC 5.4.99.2), encoded by ACEL_RS03465.

Genes: ACEL_RS00180, ACEL_RS03390, ACEL_RS00770, ACEL_RS04830, ACEL_RS02065, ACEL_RS03655, ACEL_RS03510, ACEL_RS09485, ACEL_RS02095, ACEL_RS06625, ACEL_RS03465, ACEL_RS02820, ACEL_RS02085, ACEL_RS03455, ACEL_RS03225